Cardiolipin Biosynthesis CL(20:4(5Z,8Z,11Z,14Z)/20:4(5Z,8Z,11Z,14Z)/20:5(5Z,8Z,11Z,14Z,17Z)/18:0) (SMP0250636)

Organism: Homo sapiens
Category: Metabolite Pathway / Metabolic

Summary:
Cardiolipin (CL) is an important component of the inner mitochondrial membrane where it constitutes about 20% of the total lipid composition. It is essential for the optimal function of numerous enzymes that are involved in mitochondrial energy metabolism (Wikipedia). Cardiolipin biosynthesis occurs mainly in the mitochondria, but there also exists an alternative synthesis route for CDP-diacylglycerol that takes place in the endoplasmic reticulum. This second route may supplement this pathway. All membrane-localized enzymes are coloured dark green in the image. First, dihydroxyacetone phosphate (or glycerone phosphate) from glycolysis is used by the cytosolic enzyme glycerol-3-phosphate dehydrogenase [NAD(+)] to synthesize sn-glycerol 3-phosphate. Second, the mitochondrial outer membrane enzyme glycerol-3-phosphate acyltransferase esterifies an acyl-group to the sn-1 position of sn-glycerol 3-phosphate to form 1-acyl-sn-glycerol 3-phosphate (lysophosphatidic acid or LPA). Third, the enzyme 1-acyl-sn-glycerol-3-phosphate acyltransferase converts LPA into phosphatidic acid (PA or 1,2-diacyl-sn-glycerol 3-phosphate) by esterifying an acyl-group to the sn-2 position of the glycerol backbone. PA is then transferred to the inner mitochondrial membrane to continue cardiolipin synthesis. Fourth, magnesium-dependent phosphatidate cytidylyltransferase catalyzes the conversion of PA into CDP-diacylglycerol. Fifth, CDP-diacylglycerol--glycerol-3-phosphate 3-phosphatidyltransferase synthesizes phosphatidylglycerophosphate (PGP). Sixth, phosphatidylglycerophosphatase and protein-tyrosine phosphatase dephosphorylates PGP to form phosphatidylglycerol (PG). Last, cardiolipin synthase catalyzes the synthesis of cardiolipin by transferring a phosphatidyl group from a second CDP-diacylglycerol to PG. It requires a divalent metal cation cofactor.

Reactions among these elements:
1. Dihydroxyacetone phosphate + NADH => Glycerol 3-phosphate + NAD; enzyme: Glycerol-3-phosphate dehydrogenase [NAD(+)], cytoplasmic (GPD1)
2. Arachidonyl-CoA + Glycerol 3-phosphate => Coenzyme A + LysoPA(20:4(5Z,8Z,11Z,14Z)/0:0); enzyme: Glycerol-3-phosphate acyltransferase (GPAM)
3. LysoPA(20:4(5Z,8Z,11Z,14Z)/0:0) + Arachidonyl-CoA => PA(20:4(5Z,8Z,11Z,14Z)/20:4(5Z,8Z,11Z,14Z)) + Coenzyme A; enzyme: 1-Acyl-sn-glycerol-3-phosphate acyltransferase epsilon (AGPAT5)
4. Cytidine triphosphate + PA(20:4(5Z,8Z,11Z,14Z)/20:4(5Z,8Z,11Z,14Z)) => Pyrophosphate + CDP-DG(20:4(5Z,8Z,11Z,14Z)/20:4(5Z,8Z,11Z,14Z)); enzyme: Phosphatidate cytidylyltransferase 2 (CDS2)
5. CDP-DG(20:4(5Z,8Z,11Z,14Z)/20:4(5Z,8Z,11Z,14Z)) + Glycerol 3-phosphate => PGP(20:4(5Z,8Z,11Z,14Z)/20:4(5Z,8Z,11Z,14Z)) + Cytidine monophosphate; enzyme: CDP-diacylglycerol--glycerol-3-phosphate 3-phosphatidyltransferase, mitochondrial (PGS1)

Proteins:
Glycerol-3-phosphate dehydrogenase [NAD(+)], cytoplasmic (GPD1, P21695); 1-Acyl-sn-glycerol-3-phosphate acyltransferase epsilon (AGPAT5, Q9NUQ2); Phosphatidate cytidylyltransferase 2 (CDS2, O95674); CDP-diacylglycerol--glycerol-3-phosphate 3-phosphatidyltransferase, mitochondrial (PGS1, Q32NB8); Phosphatidylglycerophosphatase and protein-tyrosine phosphatase 1 (PTPMT1, Q8WUK0); Cardiolipin synthase (CRLS1, Q9UJA2); Glycerol-3-phosphate acyltransferase

Genes in the diagram:
GPAM

Metabolites:
Arachidonyl-CoA; CDP-DG(20:4(5Z,8Z,11Z,14Z)/20:4(5Z,8Z,11Z,14Z)); Coenzyme A; Cytidine monophosphate; Cytidine triphosphate; Dihydroxyacetone phosphate; Glycerol 3-phosphate; Hydrogen Ion; LysoPA(20:4(5Z,8Z,11Z,14Z)/0:0); NAD; NADH; PA(20:4(5Z,8Z,11Z,14Z)/20:4(5Z,8Z,11Z,14Z)); PG(16:0/16:0); PGP(20:4(5Z,8Z,11Z,14Z)/20:4(5Z,8Z,11Z,14Z)); Phosphate; Pyrophosphate; Water

References:
PMID 16678169, PMID 21173190, PMID 22409430, PMID 16460752, PMID 24549054, PMID 7772607, PMID 14702039, PMID 17974005